Organism: Mus musculus
Category: Metabolic
Propagated by homology from PW038581

Description:
A triglyceride (TG, triacylglycerol, TAG, or triacylglyceride) is an ester derived from glycerol and three fatty acids. Triglycerides are the main constituents of body fat in humans and other animals, as well as vegetable fat. They are also present in the blood to enable the bidirectional transference of adipose fat and blood glucose from the liver, and are a major component of human skin oils. (Wikipedia) De novo biosynthesis of triglycerides is also known as the phosphatidic acid pathway, and it is mainly associated with the liver and adipose tissue. All membrane-localized enzymes are coloured dark green in the image. First, dihydroxyacetone phosphate (or glycerone phosphate) from glycolysis is used by the cytosolic enzyme glycerol-3-phosphate dehydrogenase [NAD(+)] to synthesize sn-glycerol 3-phosphate. Second, the mitochondrial outer membrane enzyme glycerol-3-phosphate acyltransferase esterifies an acyl-group to the sn-1 position of sn-glycerol 3-phosphate to form 1-acyl-sn-glycerol 3-phosphate (lysophosphatidic acid or LPA). The next three steps are localized to the endoplasmic reticulum membrane. The enzyme 1-acyl-sn-glycerol-3-phosphate acyltransferase converts LPA into phosphatidic acid (1,2-diacyl-sn-glycerol 3-phosphate) by esterifying an acyl-group to the sn-2 position of the glycerol backbone. Next, magnesium-dependent phosphatidate phosphatase catalyzes the conversion of phosphatidic acid into diacylglycerol. Last, the enzyme diacylglycerol O-acyltransferase synthesizes triacylglycerol from diacylglycerol and a fatty acyl-CoA.

Proteins:
Glycerol-3-phosphate dehydrogenase [NAD(+)], cytoplasmic (Gpd1, P13707)

Metabolites:
Anteisopentacosanoyl-CoA; Coenzyme A; DG(8:0/i-17:0/0:0); Dihydroxyacetone phosphate; Glycerol 3-phosphate; Hydrogen Ion; Isoheptadecanoyl-CoA; LysoPA(8:0/0:0); NAD; NADH; Octanoyl-CoA; PA(8:0/i-17:0); Phosphate; TG(8:0/i-17:0/a-25:0); Water

Reactions among these elements:
1. Dihydroxyacetone phosphate + NADH => Glycerol 3-phosphate + NAD; catalysed by Glycerol-3-phosphate dehydrogenase [NAD(+)], cytoplasmic (Gpd1)
2. Octanoyl-CoA + Glycerol 3-phosphate => Coenzyme A + LysoPA(8:0/0:0); catalysed by Glycerol-3-phosphate acyltransferase (Gpam)
3. LysoPA(8:0/0:0) + Isoheptadecanoyl-CoA => Coenzyme A + PA(8:0/i-17:0); catalysed by 1-Acyl-sn-glycerol-3-phosphate acyltransferase (Agpat2)
4. PA(8:0/i-17:0) + Water => DG(8:0/i-17:0/0:0) + Phosphate; catalysed by Phosphatidate phosphatase (Lpin1)
5. DG(8:0/i-17:0/0:0) + Anteisopentacosanoyl-CoA => TG(8:0/i-17:0/a-25:0) + Coenzyme A; catalysed by Diacylglycerol O-acyltransferase

Pathway: De Novo Triacylglycerol Biosynthesis TG(8:0/i-17:0/a-25:0) (PW147664)